GDP-mannose biosynthesis in an organism or community that the file does not name
Subsystem of GCA_030284685.1 (dienerlab/2026_strain_course), a genome-scale metabolic model of an organism or community that the file does not name. It holds 7 reactions and 3 genes.

1. D-glucose-6-phosphate aldose-ketose-isomerase (rxn00558_c0), EC 5.3.1.9
   D-glucose-6-phosphate <=> D-fructose-6-phosphate  (cytosol)
   Genes: JASUZV010000011_1_42

2. D-mannose-6-phosphate aldose-ketose-isomerase (rxn00559_c0), EC 5.3.1.8
   D-mannose-6-phosphate <=> D-fructose-6-phosphate  (cytosol)
   Genes: JASUZV010000001_1_220

3. beta-D-Glucose 6-phosphate ketol-isomerase (rxn02380_c0), EC 5.3.1.9
   beta-D-Glucose 6-phosphate <=> D-fructose-6-phosphate  (cytosol)
   Genes: JASUZV010000011_1_42

4. D-Mannose 6-phosphate 1,6-phosphomutase (rxn01329_c0), EC 5.4.2.8
   D-mannose-6-phosphate <=> D-Mannose1-phosphate  (cytosol)
   Genes: JASUZV010000001_1_78

5. alpha-D-Glucose 6-phosphate ketol-isomerase (rxn01977_c0), EC 5.3.1.9
   D-glucose-6-phosphate <=> beta-D-Glucose 6-phosphate  (cytosol)
   Genes: JASUZV010000011_1_42

6. D-mannose-6-phosphate aldose-ketose-isomerase (rxn15270_c0), EC 5.3.1.8
   D-mannose-6-phosphate <=> 6-O-phosphonato-beta-D-fructofuranose  (cytosol)
   Genes: JASUZV010000001_1_220

7. alpha-D-Glucose 6-phosphate ketol-isomerase (rxn15364_c0), EC 5.3.1.9
   6-O-phosphonato-alpha-D-glucopyranose <=> 6-O-phosphonato-beta-D-fructofuranose  (cytosol)
   Genes: JASUZV010000011_1_42